One subsystem of Model Exported from COBRA Toolbox (hongzhonglu/yeast_GEM_multi_omics_analysis), a genome-scale metabolic model of Saccharomyces cerevisiae S288C: 230 reactions and 21 genes (part 1 of 2).

1. alcohol dehydrogenase (glycerol, NADP)
   D-glyceraldehyde + H+ + NADPH -> glycerol + NADP(+)  (cytoplasm)
   Genes: YPR1 or GRE3

2. glycerol dehydrogenase (NADP-dependent)
   glycerol + NADP(+) -> glycerone + H+ + NADPH  (cytoplasm)
   Genes: GCY1

3. dihydroxyacetone kinase
   ATP + glycerone -> ADP + dihydroxyacetone phosphate + H+  (cytoplasm)
   Genes: DAK2 or DAK1

4. glycerol-3-phosphatase
   glycerol 3-phosphate + H2O -> glycerol + phosphate  (cytoplasm)
   Genes: GPP2 or GPP1

5. glycerol-3-phosphate acyltransferase (16:0), ER membrane
   2 H+ + palmitoyl-CoA + glycerol 3-phosphate -> CoA + 1-acyl-sn-glycerol 3-phosphate (16:0)  (cytoplasm)
   Genes: SCT1 or GPT2
   Note: model.S(1281,1000) curated (PR #222)

6. 1-acyl-sn-glycerol-3-phosphate acyltransferase (1-16:0, 2-16:1), ER membrane
   palmitoleoyl-CoA(4-) + 1-acyl-sn-glycerol 3-phosphate (16:0) -> CoA + phosphatidate (1-16:0, 2-16:1)  (cytoplasm)
   Genes: ALE1

7. PA phosphatase (1-16:0, 2-16:1), ER membrane
   H2O + phosphatidate (1-16:0, 2-16:1) -> 2 H+ + phosphate + diglyceride (1-16:0, 2-16:1)  (cytoplasm)
   Genes: PAH1
   Note: model.S(1281,1036) curated (PR #222)

8. PE (1-16:0, 2-16:1) diacylglycerol (1-16:0, 2-16:1) acyltransferase, ER membrane
   diglyceride (1-16:0, 2-16:1) + phosphatidylethanolamine (1-16:0, 2-16:1) <-> triglyceride (1-16:0, 2-16:1, 3-16:1) + 1-acylglycerophosphoethanolamine (16:0)  (cytoplasm)
   Genes: LRO1

9. PE (1-16:1, 2-16:1) diacylglycerol (1-16:0, 2-16:1) acyltransferase, ER membrane
   diglyceride (1-16:0, 2-16:1) + phosphatidylethanolamine (1-16:1, 2-16:1) <-> triglyceride (1-16:0, 2-16:1, 3-16:1) + 1-acylglycerophosphoethanolamine (16:1)  (cytoplasm)
   Genes: LRO1

10. PE (1-18:0, 2-16:1) diacylglycerol (1-16:0, 2-16:1) acyltransferase, ER membrane
   diglyceride (1-16:0, 2-16:1) + phosphatidylethanolamine (1-18:0, 2-16:1) <-> triglyceride (1-16:0, 2-16:1, 3-16:1) + 1-acylglycerophosphoethanolamine (18:0)  (cytoplasm)
   Genes: LRO1

11. PE (1-18:1, 2-16:1) diacylglycerol (1-16:0, 2-16:1) acyltransferase, ER membrane
   diglyceride (1-16:0, 2-16:1) + phosphatidylethanolamine (1-18:1, 2-16:1) <-> triglyceride (1-16:0, 2-16:1, 3-16:1) + 1-acylglycerophosphoethanolamine (18:1)  (cytoplasm)
   Genes: LRO1

12. PC (1-16:0, 2-16:1) diacylglycerol (1-16:0, 2-16:1) acyltransferase, ER membrane
   diglyceride (1-16:0, 2-16:1) + phosphatidylcholine (1-16:0, 2-16:1) <-> triglyceride (1-16:0, 2-16:1, 3-16:1) + 1-acylglycerophosphocholine (16:0)  (cytoplasm)
   Genes: LRO1

13. PC (1-16:1, 2-16:1) diacylglycerol (1-16:0, 2-16:1) acyltransferase, ER membrane
   diglyceride (1-16:0, 2-16:1) + phosphatidylcholine (1-16:1, 2-16:1) <-> triglyceride (1-16:0, 2-16:1, 3-16:1) + 1-acylglycerophosphocholine (16:1)  (cytoplasm)
   Genes: LRO1

14. PC (1-18:0, 2-16:1) diacylglycerol (1-16:0, 2-16:1) acyltransferase, ER membrane
   diglyceride (1-16:0, 2-16:1) + phosphatidylcholine (1-18:0, 2-16:1) <-> triglyceride (1-16:0, 2-16:1, 3-16:1) + 1-acylglycerophosphocholine (18:0)  (cytoplasm)
   Genes: LRO1

15. PC (1-18:1, 2-16:1) diacylglycerol (1-16:0, 2-16:1) acyltransferase, ER membrane
   diglyceride (1-16:0, 2-16:1) + phosphatidylcholine (1-18:1, 2-16:1) <-> triglyceride (1-16:0, 2-16:1, 3-16:1) + 1-acylglycerophosphocholine (18:1)  (cytoplasm)
   Genes: LRO1

16. PC (1-18:1, 2-18:1) diacylglycerol (1-16:0, 2-16:1) acyltransferase, ER membrane
   diglyceride (1-16:0, 2-16:1) + phosphatidylcholine (1-18:1, 2-18:1) <-> triglyceride (1-16:0, 2-16:1, 3-18:1) + 1-acylglycerophosphocholine (18:1)  (cytoplasm)
   Genes: LRO1

17. PE (1-16:0, 2-18:1) diacylglycerol (1-16:0, 2-16:1) acyltransferase, ER membrane
   diglyceride (1-16:0, 2-16:1) + phosphatidylethanolamine (1-16:0, 2-18:1) <-> triglyceride (1-16:0, 2-16:1, 3-18:1) + 1-acylglycerophosphoethanolamine (16:0)  (cytoplasm)
   Genes: LRO1

18. PE (1-16:1, 2-18:1) diacylglycerol (1-16:0, 2-16:1) acyltransferase, ER membrane
   diglyceride (1-16:0, 2-16:1) + phosphatidylethanolamine (1-16:1, 2-18:1) <-> triglyceride (1-16:0, 2-16:1, 3-18:1) + 1-acylglycerophosphoethanolamine (16:1)  (cytoplasm)
   Genes: LRO1

19. PE (1-18:0, 2-18:1) diacylglycerol (1-16:0, 2-16:1) acyltransferase, ER membrane
   diglyceride (1-16:0, 2-16:1) + phosphatidylethanolamine (1-18:0, 2-18:1) <-> triglyceride (1-16:0, 2-16:1, 3-18:1) + 1-acylglycerophosphoethanolamine (18:0)  (cytoplasm)
   Genes: LRO1

20. PE (1-18:1, 2-18:1) diacylglycerol (1-16:0, 2-16:1) acyltransferase, ER membrane
   diglyceride (1-16:0, 2-16:1) + phosphatidylethanolamine (1-18:1, 2-18:1) <-> triglyceride (1-16:0, 2-16:1, 3-18:1) + 1-acylglycerophosphoethanolamine (18:1)  (cytoplasm)
   Genes: LRO1

21. PC (1-16:0, 2-18:1) diacylglycerol (1-16:0, 2-16:1) acyltransferase, ER membrane
   diglyceride (1-16:0, 2-16:1) + phosphatidylcholine (1-16:0, 2-18:1) <-> triglyceride (1-16:0, 2-16:1, 3-18:1) + 1-acylglycerophosphocholine (16:0)  (cytoplasm)
   Genes: LRO1

22. PC (1-16:1, 2-18:1) diacylglycerol (1-16:0, 2-16:1) acyltransferase, ER membrane
   diglyceride (1-16:0, 2-16:1) + phosphatidylcholine (1-16:1, 2-18:1) <-> triglyceride (1-16:0, 2-16:1, 3-18:1) + 1-acylglycerophosphocholine (16:1)  (cytoplasm)
   Genes: LRO1

23. PC (1-18:0, 2-18:1) diacylglycerol (1-16:0, 2-16:1) acyltransferase, ER membrane
   diglyceride (1-16:0, 2-16:1) + phosphatidylcholine (1-18:0, 2-18:1) <-> triglyceride (1-16:0, 2-16:1, 3-18:1) + 1-acylglycerophosphocholine (18:0)  (cytoplasm)
   Genes: LRO1

24. PC (1-18:0, 2-16:1) diacylglycerol (1-16:1, 2-16:1) acyltransferase, ER membrane
   diglyceride (1-16:1, 2-16:1) + phosphatidylcholine (1-18:0, 2-16:1) <-> triglyceride (1-16:1, 2-16:1, 3-16:1) + 1-acylglycerophosphocholine (18:0)  (cytoplasm)
   Genes: LRO1

25. PE (1-16:0, 2-16:1) diacylglycerol (1-16:1, 2-16:1) acyltransferase, ER membrane
   diglyceride (1-16:1, 2-16:1) + phosphatidylethanolamine (1-16:0, 2-16:1) <-> triglyceride (1-16:1, 2-16:1, 3-16:1) + 1-acylglycerophosphoethanolamine (16:0)  (cytoplasm)
   Genes: LRO1

26. PE (1-16:1, 2-16:1) diacylglycerol (1-16:1, 2-16:1) acyltransferase, ER membrane
   diglyceride (1-16:1, 2-16:1) + phosphatidylethanolamine (1-16:1, 2-16:1) <-> triglyceride (1-16:1, 2-16:1, 3-16:1) + 1-acylglycerophosphoethanolamine (16:1)  (cytoplasm)
   Genes: LRO1

27. PE (1-18:0, 2-16:1) diacylglycerol (1-16:1, 2-16:1) acyltransferase, ER membrane
   diglyceride (1-16:1, 2-16:1) + phosphatidylethanolamine (1-18:0, 2-16:1) <-> triglyceride (1-16:1, 2-16:1, 3-16:1) + 1-acylglycerophosphoethanolamine (18:0)  (cytoplasm)
   Genes: LRO1

28. PE (1-18:1, 2-16:1) diacylglycerol (1-16:1, 2-16:1) acyltransferase, ER membrane
   diglyceride (1-16:1, 2-16:1) + phosphatidylethanolamine (1-18:1, 2-16:1) <-> triglyceride (1-16:1, 2-16:1, 3-16:1) + 1-acylglycerophosphoethanolamine (18:1)  (cytoplasm)
   Genes: LRO1

29. PC (1-16:0, 2-16:1) diacylglycerol (1-16:1, 2-16:1) acyltransferase, ER membrane
   diglyceride (1-16:1, 2-16:1) + phosphatidylcholine (1-16:0, 2-16:1) <-> triglyceride (1-16:1, 2-16:1, 3-16:1) + 1-acylglycerophosphocholine (16:0)  (cytoplasm)
   Genes: LRO1

30. PC (1-16:1, 2-16:1) diacylglycerol (1-16:1, 2-16:1) acyltransferase, ER membrane
   diglyceride (1-16:1, 2-16:1) + phosphatidylcholine (1-16:1, 2-16:1) <-> triglyceride (1-16:1, 2-16:1, 3-16:1) + 1-acylglycerophosphocholine (16:1)  (cytoplasm)
   Genes: LRO1

31. PC (1-18:1, 2-16:1) diacylglycerol (1-16:1, 2-16:1) acyltransferase, ER membrane
   diglyceride (1-16:1, 2-16:1) + phosphatidylcholine (1-18:1, 2-16:1) <-> triglyceride (1-16:1, 2-16:1, 3-16:1) + 1-acylglycerophosphocholine (18:1)  (cytoplasm)
   Genes: LRO1

32. PC (1-18:1, 2-18:1) diacylglycerol (1-16:1, 2-16:1) acyltransferase, ER membrane
   diglyceride (1-16:1, 2-16:1) + phosphatidylcholine (1-18:1, 2-18:1) <-> triglyceride (1-16:1, 2-16:1, 3-18:1) + 1-acylglycerophosphocholine (18:1)  (cytoplasm)
   Genes: LRO1

33. PE (1-16:0, 2-18:1) diacylglycerol (1-16:1, 2-16:1) acyltransferase, ER membrane
   diglyceride (1-16:1, 2-16:1) + phosphatidylethanolamine (1-16:0, 2-18:1) <-> triglyceride (1-16:1, 2-16:1, 3-18:1) + 1-acylglycerophosphoethanolamine (16:0)  (cytoplasm)
   Genes: LRO1

34. PE (1-16:1, 2-18:1) diacylglycerol (1-16:1, 2-16:1) acyltransferase, ER membrane
   diglyceride (1-16:1, 2-16:1) + phosphatidylethanolamine (1-16:1, 2-18:1) <-> triglyceride (1-16:1, 2-16:1, 3-18:1) + 1-acylglycerophosphoethanolamine (16:1)  (cytoplasm)
   Genes: LRO1

35. PE (1-18:0, 2-18:1) diacylglycerol (1-16:1, 2-16:1) acyltransferase, ER membrane
   diglyceride (1-16:1, 2-16:1) + phosphatidylethanolamine (1-18:0, 2-18:1) <-> triglyceride (1-16:1, 2-16:1, 3-18:1) + 1-acylglycerophosphoethanolamine (18:0)  (cytoplasm)
   Genes: LRO1

36. PE (1-18:1, 2-18:1) diacylglycerol (1-16:1, 2-16:1) acyltransferase, ER membrane
   diglyceride (1-16:1, 2-16:1) + phosphatidylethanolamine (1-18:1, 2-18:1) <-> triglyceride (1-16:1, 2-16:1, 3-18:1) + 1-acylglycerophosphoethanolamine (18:1)  (cytoplasm)
   Genes: LRO1

37. PC (1-16:0, 2-18:1) diacylglycerol (1-16:1, 2-16:1) acyltransferase, ER membrane
   diglyceride (1-16:1, 2-16:1) + phosphatidylcholine (1-16:0, 2-18:1) <-> triglyceride (1-16:1, 2-16:1, 3-18:1) + 1-acylglycerophosphocholine (16:0)  (cytoplasm)
   Genes: LRO1

38. PC (1-16:1, 2-18:1) diacylglycerol (1-16:1, 2-16:1) acyltransferase, ER membrane
   diglyceride (1-16:1, 2-16:1) + phosphatidylcholine (1-16:1, 2-18:1) <-> triglyceride (1-16:1, 2-16:1, 3-18:1) + 1-acylglycerophosphocholine (16:1)  (cytoplasm)
   Genes: LRO1

39. PC (1-18:0, 2-18:1) diacylglycerol (1-16:1, 2-16:1) acyltransferase, ER membrane
   diglyceride (1-16:1, 2-16:1) + phosphatidylcholine (1-18:0, 2-18:1) <-> triglyceride (1-16:1, 2-16:1, 3-18:1) + 1-acylglycerophosphocholine (18:0)  (cytoplasm)
   Genes: LRO1

40. PC (1-18:0, 2-16:1) diacylglycerol (1-18:0, 2-16:1) acyltransferase, ER membrane
   diglyceride (1-18:0, 2-16:1) + phosphatidylcholine (1-18:0, 2-16:1) <-> triglyceride (1-18:0, 2-16:1, 3-16:1) + 1-acylglycerophosphocholine (18:0)  (cytoplasm)
   Genes: LRO1

41. PE (1-16:0, 2-16:1) diacylglycerol (1-18:0, 2-16:1) acyltransferase, ER membrane
   diglyceride (1-18:0, 2-16:1) + phosphatidylethanolamine (1-16:0, 2-16:1) <-> triglyceride (1-18:0, 2-16:1, 3-16:1) + 1-acylglycerophosphoethanolamine (16:0)  (cytoplasm)
   Genes: LRO1

42. PE (1-16:1, 2-16:1) diacylglycerol (1-18:0, 2-16:1) acyltransferase, ER membrane
   diglyceride (1-18:0, 2-16:1) + phosphatidylethanolamine (1-16:1, 2-16:1) <-> triglyceride (1-18:0, 2-16:1, 3-16:1) + 1-acylglycerophosphoethanolamine (16:1)  (cytoplasm)
   Genes: LRO1

43. PE (1-18:0, 2-16:1) diacylglycerol (1-18:0, 2-16:1) acyltransferase, ER membrane
   diglyceride (1-18:0, 2-16:1) + phosphatidylethanolamine (1-18:0, 2-16:1) <-> triglyceride (1-18:0, 2-16:1, 3-16:1) + 1-acylglycerophosphoethanolamine (18:0)  (cytoplasm)
   Genes: LRO1

44. PE (1-18:1, 2-16:1) diacylglycerol (1-18:0, 2-16:1) acyltransferase, ER membrane
   diglyceride (1-18:0, 2-16:1) + phosphatidylethanolamine (1-18:1, 2-16:1) <-> triglyceride (1-18:0, 2-16:1, 3-16:1) + 1-acylglycerophosphoethanolamine (18:1)  (cytoplasm)
   Genes: LRO1

45. PC (1-16:0, 2-16:1) diacylglycerol (1-18:0, 2-16:1) acyltransferase, ER membrane
   diglyceride (1-18:0, 2-16:1) + phosphatidylcholine (1-16:0, 2-16:1) <-> triglyceride (1-18:0, 2-16:1, 3-16:1) + 1-acylglycerophosphocholine (16:0)  (cytoplasm)
   Genes: LRO1

46. PC (1-16:1, 2-16:1) diacylglycerol (1-18:0, 2-16:1) acyltransferase, ER membrane
   diglyceride (1-18:0, 2-16:1) + phosphatidylcholine (1-16:1, 2-16:1) <-> triglyceride (1-18:0, 2-16:1, 3-16:1) + 1-acylglycerophosphocholine (16:1)  (cytoplasm)
   Genes: LRO1

47. PC (1-18:1, 2-16:1) diacylglycerol (1-18:0, 2-16:1) acyltransferase, ER membrane
   diglyceride (1-18:0, 2-16:1) + phosphatidylcholine (1-18:1, 2-16:1) <-> triglyceride (1-18:0, 2-16:1, 3-16:1) + 1-acylglycerophosphocholine (18:1)  (cytoplasm)
   Genes: LRO1

48. PC (1-18:1, 2-18:1) diacylglycerol (1-18:0, 2-16:1) acyltransferase, ER membrane
   diglyceride (1-18:0, 2-16:1) + phosphatidylcholine (1-18:1, 2-18:1) <-> triglyceride (1-18:0, 2-16:1, 3-18:1) + 1-acylglycerophosphocholine (18:1)  (cytoplasm)
   Genes: LRO1

49. PE (1-16:0, 2-18:1) diacylglycerol (1-18:0, 2-16:1) acyltransferase, ER membrane
   diglyceride (1-18:0, 2-16:1) + phosphatidylethanolamine (1-16:0, 2-18:1) <-> triglyceride (1-18:0, 2-16:1, 3-18:1) + 1-acylglycerophosphoethanolamine (16:0)  (cytoplasm)
   Genes: LRO1

50. PE (1-16:1, 2-18:1) diacylglycerol (1-18:0, 2-16:1) acyltransferase, ER membrane
   diglyceride (1-18:0, 2-16:1) + phosphatidylethanolamine (1-16:1, 2-18:1) <-> triglyceride (1-18:0, 2-16:1, 3-18:1) + 1-acylglycerophosphoethanolamine (16:1)  (cytoplasm)
   Genes: LRO1

51. PE (1-18:0, 2-18:1) diacylglycerol (1-18:0, 2-16:1) acyltransferase, ER membrane
   diglyceride (1-18:0, 2-16:1) + phosphatidylethanolamine (1-18:0, 2-18:1) <-> triglyceride (1-18:0, 2-16:1, 3-18:1) + 1-acylglycerophosphoethanolamine (18:0)  (cytoplasm)
   Genes: LRO1

52. PE (1-18:1, 2-18:1) diacylglycerol (1-18:0, 2-16:1) acyltransferase, ER membrane
   diglyceride (1-18:0, 2-16:1) + phosphatidylethanolamine (1-18:1, 2-18:1) <-> triglyceride (1-18:0, 2-16:1, 3-18:1) + 1-acylglycerophosphoethanolamine (18:1)  (cytoplasm)
   Genes: LRO1

53. PC (1-16:0, 2-18:1) diacylglycerol (1-18:0, 2-16:1) acyltransferase, ER membrane
   diglyceride (1-18:0, 2-16:1) + phosphatidylcholine (1-16:0, 2-18:1) <-> triglyceride (1-18:0, 2-16:1, 3-18:1) + 1-acylglycerophosphocholine (16:0)  (cytoplasm)
   Genes: LRO1

54. PC (1-16:1, 2-18:1) diacylglycerol (1-18:0, 2-16:1) acyltransferase, ER membrane
   diglyceride (1-18:0, 2-16:1) + phosphatidylcholine (1-16:1, 2-18:1) <-> triglyceride (1-18:0, 2-16:1, 3-18:1) + 1-acylglycerophosphocholine (16:1)  (cytoplasm)
   Genes: LRO1

55. PC (1-18:0, 2-18:1) diacylglycerol (1-18:0, 2-16:1) acyltransferase, ER membrane
   diglyceride (1-18:0, 2-16:1) + phosphatidylcholine (1-18:0, 2-18:1) <-> triglyceride (1-18:0, 2-16:1, 3-18:1) + 1-acylglycerophosphocholine (18:0)  (cytoplasm)
   Genes: LRO1

56. PC (1-18:0, 2-16:1) diacylglycerol (1-18:1, 2-16:1) acyltransferase, ER membrane
   diglyceride (1-18:1, 2-16:1) + phosphatidylcholine (1-18:0, 2-16:1) <-> triglyceride (1-18:1, 2-16:1, 3-16:1) + 1-acylglycerophosphocholine (18:0)  (cytoplasm)
   Genes: LRO1

57. PE (1-16:0, 2-16:1) diacylglycerol (1-18:1, 2-16:1) acyltransferase, ER membrane
   diglyceride (1-18:1, 2-16:1) + phosphatidylethanolamine (1-16:0, 2-16:1) <-> triglyceride (1-18:1, 2-16:1, 3-16:1) + 1-acylglycerophosphoethanolamine (16:0)  (cytoplasm)
   Genes: LRO1

58. PE (1-16:1, 2-16:1) diacylglycerol (1-18:1, 2-16:1) acyltransferase, ER membrane
   diglyceride (1-18:1, 2-16:1) + phosphatidylethanolamine (1-16:1, 2-16:1) <-> triglyceride (1-18:1, 2-16:1, 3-16:1) + 1-acylglycerophosphoethanolamine (16:1)  (cytoplasm)
   Genes: LRO1

59. PE (1-18:0, 2-16:1) diacylglycerol (1-18:1, 2-16:1) acyltransferase, ER membrane
   diglyceride (1-18:1, 2-16:1) + phosphatidylethanolamine (1-18:0, 2-16:1) <-> triglyceride (1-18:1, 2-16:1, 3-16:1) + 1-acylglycerophosphoethanolamine (18:0)  (cytoplasm)
   Genes: LRO1

60. PE (1-18:1, 2-16:1) diacylglycerol (1-18:1, 2-16:1) acyltransferase, ER membrane
   diglyceride (1-18:1, 2-16:1) + phosphatidylethanolamine (1-18:1, 2-16:1) <-> triglyceride (1-18:1, 2-16:1, 3-16:1) + 1-acylglycerophosphoethanolamine (18:1)  (cytoplasm)
   Genes: LRO1

61. PC (1-16:0, 2-16:1) diacylglycerol (1-18:1, 2-16:1) acyltransferase, ER membrane
   diglyceride (1-18:1, 2-16:1) + phosphatidylcholine (1-16:0, 2-16:1) <-> triglyceride (1-18:1, 2-16:1, 3-16:1) + 1-acylglycerophosphocholine (16:0)  (cytoplasm)
   Genes: LRO1

62. PC (1-16:1, 2-16:1) diacylglycerol (1-18:1, 2-16:1) acyltransferase, ER membrane
   diglyceride (1-18:1, 2-16:1) + phosphatidylcholine (1-16:1, 2-16:1) <-> triglyceride (1-18:1, 2-16:1, 3-16:1) + 1-acylglycerophosphocholine (16:1)  (cytoplasm)
   Genes: LRO1

63. PC (1-18:1, 2-16:1) diacylglycerol (1-18:1, 2-16:1) acyltransferase, ER membrane
   diglyceride (1-18:1, 2-16:1) + phosphatidylcholine (1-18:1, 2-16:1) <-> triglyceride (1-18:1, 2-16:1, 3-16:1) + 1-acylglycerophosphocholine (18:1)  (cytoplasm)
   Genes: LRO1

64. PC (1-18:1, 2-18:1) diacylglycerol (1-18:1, 2-16:1) acyltransferase, ER membrane
   diglyceride (1-18:1, 2-16:1) + phosphatidylcholine (1-18:1, 2-18:1) <-> triglyceride (1-18:1, 2-16:1, 3-18:1) + 1-acylglycerophosphocholine (18:1)  (cytoplasm)
   Genes: LRO1

65. PE (1-16:0, 2-18:1) diacylglycerol (1-18:1, 2-16:1) acyltransferase, ER membrane
   diglyceride (1-18:1, 2-16:1) + phosphatidylethanolamine (1-16:0, 2-18:1) <-> triglyceride (1-18:1, 2-16:1, 3-18:1) + 1-acylglycerophosphoethanolamine (16:0)  (cytoplasm)
   Genes: LRO1

66. PE (1-16:1, 2-18:1) diacylglycerol (1-18:1, 2-16:1) acyltransferase, ER membrane
   diglyceride (1-18:1, 2-16:1) + phosphatidylethanolamine (1-16:1, 2-18:1) <-> triglyceride (1-18:1, 2-16:1, 3-18:1) + 1-acylglycerophosphoethanolamine (16:1)  (cytoplasm)
   Genes: LRO1

67. PE (1-18:0, 2-18:1) diacylglycerol (1-18:1, 2-16:1) acyltransferase, ER membrane
   diglyceride (1-18:1, 2-16:1) + phosphatidylethanolamine (1-18:0, 2-18:1) <-> triglyceride (1-18:1, 2-16:1, 3-18:1) + 1-acylglycerophosphoethanolamine (18:0)  (cytoplasm)
   Genes: LRO1

68. PE (1-18:1, 2-18:1) diacylglycerol (1-18:1, 2-16:1) acyltransferase, ER membrane
   diglyceride (1-18:1, 2-16:1) + phosphatidylethanolamine (1-18:1, 2-18:1) <-> triglyceride (1-18:1, 2-16:1, 3-18:1) + 1-acylglycerophosphoethanolamine (18:1)  (cytoplasm)
   Genes: LRO1

69. PC (1-16:0, 2-18:1) diacylglycerol (1-18:1, 2-16:1) acyltransferase, ER membrane
   diglyceride (1-18:1, 2-16:1) + phosphatidylcholine (1-16:0, 2-18:1) <-> triglyceride (1-18:1, 2-16:1, 3-18:1) + 1-acylglycerophosphocholine (16:0)  (cytoplasm)
   Genes: LRO1

70. PC (1-16:1, 2-18:1) diacylglycerol (1-18:1, 2-16:1) acyltransferase, ER membrane
   diglyceride (1-18:1, 2-16:1) + phosphatidylcholine (1-16:1, 2-18:1) <-> triglyceride (1-18:1, 2-16:1, 3-18:1) + 1-acylglycerophosphocholine (16:1)  (cytoplasm)
   Genes: LRO1

71. PC (1-18:0, 2-18:1) diacylglycerol (1-18:1, 2-16:1) acyltransferase, ER membrane
   diglyceride (1-18:1, 2-16:1) + phosphatidylcholine (1-18:0, 2-18:1) <-> triglyceride (1-18:1, 2-16:1, 3-18:1) + 1-acylglycerophosphocholine (18:0)  (cytoplasm)
   Genes: LRO1

72. PC (1-18:0, 2-16:1) diacylglycerol (1-16:0, 2-18:1) acyltransferase, ER membrane
   diglyceride (1-16:0, 2-18:1) + phosphatidylcholine (1-18:0, 2-16:1) <-> triglyceride (1-16:0, 2-18:1, 3-16:1) + 1-acylglycerophosphocholine (18:0)  (cytoplasm)
   Genes: LRO1

73. PE (1-16:0, 2-16:1) diacylglycerol (1-16:0, 2-18:1) acyltransferase, ER membrane
   diglyceride (1-16:0, 2-18:1) + phosphatidylethanolamine (1-16:0, 2-16:1) <-> triglyceride (1-16:0, 2-18:1, 3-16:1) + 1-acylglycerophosphoethanolamine (16:0)  (cytoplasm)
   Genes: LRO1

74. PE (1-16:1, 2-16:1) diacylglycerol (1-16:0, 2-18:1) acyltransferase, ER membrane
   diglyceride (1-16:0, 2-18:1) + phosphatidylethanolamine (1-16:1, 2-16:1) <-> triglyceride (1-16:0, 2-18:1, 3-16:1) + 1-acylglycerophosphoethanolamine (16:1)  (cytoplasm)
   Genes: LRO1

75. PE (1-18:0, 2-16:1) diacylglycerol (1-16:0, 2-18:1) acyltransferase, ER membrane
   diglyceride (1-16:0, 2-18:1) + phosphatidylethanolamine (1-18:0, 2-16:1) <-> triglyceride (1-16:0, 2-18:1, 3-16:1) + 1-acylglycerophosphoethanolamine (18:0)  (cytoplasm)
   Genes: LRO1

76. PE (1-18:1, 2-16:1) diacylglycerol (1-16:0, 2-18:1) acyltransferase, ER membrane
   diglyceride (1-16:0, 2-18:1) + phosphatidylethanolamine (1-18:1, 2-16:1) <-> triglyceride (1-16:0, 2-18:1, 3-16:1) + 1-acylglycerophosphoethanolamine (18:1)  (cytoplasm)
   Genes: LRO1

77. PC (1-16:0, 2-16:1) diacylglycerol (1-16:0, 2-18:1) acyltransferase, ER membrane
   diglyceride (1-16:0, 2-18:1) + phosphatidylcholine (1-16:0, 2-16:1) <-> triglyceride (1-16:0, 2-18:1, 3-16:1) + 1-acylglycerophosphocholine (16:0)  (cytoplasm)
   Genes: LRO1

78. PC (1-16:1, 2-16:1) diacylglycerol (1-16:0, 2-18:1) acyltransferase, ER membrane
   diglyceride (1-16:0, 2-18:1) + phosphatidylcholine (1-16:1, 2-16:1) <-> triglyceride (1-16:0, 2-18:1, 3-16:1) + 1-acylglycerophosphocholine (16:1)  (cytoplasm)
   Genes: LRO1

79. PC (1-18:1, 2-16:1) diacylglycerol (1-16:0, 2-18:1) acyltransferase, ER membrane
   diglyceride (1-16:0, 2-18:1) + phosphatidylcholine (1-18:1, 2-16:1) <-> triglyceride (1-16:0, 2-18:1, 3-16:1) + 1-acylglycerophosphocholine (18:1)  (cytoplasm)
   Genes: LRO1

80. PC (1-18:1, 2-18:1) diacylglycerol (1-16:0, 2-18:1) acyltransferase, ER membrane
   diglyceride (1-16:0, 2-18:1) + phosphatidylcholine (1-18:1, 2-18:1) <-> triglyceride (1-16:0, 2-18:1, 3-18:1) + 1-acylglycerophosphocholine (18:1)  (cytoplasm)
   Genes: LRO1

81. PE (1-16:0, 2-18:1) diacylglycerol (1-16:0, 2-18:1) acyltransferase, ER membrane
   diglyceride (1-16:0, 2-18:1) + phosphatidylethanolamine (1-16:0, 2-18:1) <-> triglyceride (1-16:0, 2-18:1, 3-18:1) + 1-acylglycerophosphoethanolamine (16:0)  (cytoplasm)
   Genes: LRO1

82. PE (1-16:1, 2-18:1) diacylglycerol (1-16:0, 2-18:1) acyltransferase, ER membrane
   diglyceride (1-16:0, 2-18:1) + phosphatidylethanolamine (1-16:1, 2-18:1) <-> triglyceride (1-16:0, 2-18:1, 3-18:1) + 1-acylglycerophosphoethanolamine (16:1)  (cytoplasm)
   Genes: LRO1

83. PE (1-18:0, 2-18:1) diacylglycerol (1-16:0, 2-18:1) acyltransferase, ER membrane
   diglyceride (1-16:0, 2-18:1) + phosphatidylethanolamine (1-18:0, 2-18:1) <-> triglyceride (1-16:0, 2-18:1, 3-18:1) + 1-acylglycerophosphoethanolamine (18:0)  (cytoplasm)
   Genes: LRO1

84. PE (1-18:1, 2-18:1) diacylglycerol (1-16:0, 2-18:1) acyltransferase, ER membrane
   diglyceride (1-16:0, 2-18:1) + phosphatidylethanolamine (1-18:1, 2-18:1) <-> triglyceride (1-16:0, 2-18:1, 3-18:1) + 1-acylglycerophosphoethanolamine (18:1)  (cytoplasm)
   Genes: LRO1

85. PC (1-16:0, 2-18:1) diacylglycerol (1-16:0, 2-18:1) acyltransferase, ER membrane
   diglyceride (1-16:0, 2-18:1) + phosphatidylcholine (1-16:0, 2-18:1) <-> triglyceride (1-16:0, 2-18:1, 3-18:1) + 1-acylglycerophosphocholine (16:0)  (cytoplasm)
   Genes: LRO1

86. PC (1-16:1, 2-18:1) diacylglycerol (1-16:0, 2-18:1) acyltransferase, ER membrane
   diglyceride (1-16:0, 2-18:1) + phosphatidylcholine (1-16:1, 2-18:1) <-> triglyceride (1-16:0, 2-18:1, 3-18:1) + 1-acylglycerophosphocholine (16:1)  (cytoplasm)
   Genes: LRO1

87. PC (1-18:0, 2-18:1) diacylglycerol (1-16:0, 2-18:1) acyltransferase, ER membrane
   diglyceride (1-16:0, 2-18:1) + phosphatidylcholine (1-18:0, 2-18:1) <-> triglyceride (1-16:0, 2-18:1, 3-18:1) + 1-acylglycerophosphocholine (18:0)  (cytoplasm)
   Genes: LRO1

88. PC (1-18:0, 2-16:1) diacylglycerol (1-16:1, 2-18:1) acyltransferase, ER membrane
   diglyceride (1-16:1, 2-18:1) + phosphatidylcholine (1-18:0, 2-16:1) <-> triglyceride (1-16:1, 2-18:1, 3-16:1) + 1-acylglycerophosphocholine (18:0)  (cytoplasm)
   Genes: LRO1

89. PE (1-16:0, 2-16:1) diacylglycerol (1-16:1, 2-18:1) acyltransferase, ER membrane
   diglyceride (1-16:1, 2-18:1) + phosphatidylethanolamine (1-16:0, 2-16:1) <-> triglyceride (1-16:1, 2-18:1, 3-16:1) + 1-acylglycerophosphoethanolamine (16:0)  (cytoplasm)
   Genes: LRO1

90. PE (1-16:1, 2-16:1) diacylglycerol (1-16:1, 2-18:1) acyltransferase, ER membrane
   diglyceride (1-16:1, 2-18:1) + phosphatidylethanolamine (1-16:1, 2-16:1) <-> triglyceride (1-16:1, 2-18:1, 3-16:1) + 1-acylglycerophosphoethanolamine (16:1)  (cytoplasm)
   Genes: LRO1

91. PE (1-18:0, 2-16:1) diacylglycerol (1-16:1, 2-18:1) acyltransferase, ER membrane
   diglyceride (1-16:1, 2-18:1) + phosphatidylethanolamine (1-18:0, 2-16:1) <-> triglyceride (1-16:1, 2-18:1, 3-16:1) + 1-acylglycerophosphoethanolamine (18:0)  (cytoplasm)
   Genes: LRO1

92. PE (1-18:1, 2-16:1) diacylglycerol (1-16:1, 2-18:1) acyltransferase, ER membrane
   diglyceride (1-16:1, 2-18:1) + phosphatidylethanolamine (1-18:1, 2-16:1) <-> triglyceride (1-16:1, 2-18:1, 3-16:1) + 1-acylglycerophosphoethanolamine (18:1)  (cytoplasm)
   Genes: LRO1

93. PC (1-16:0, 2-16:1) diacylglycerol (1-16:1, 2-18:1) acyltransferase, ER membrane
   diglyceride (1-16:1, 2-18:1) + phosphatidylcholine (1-16:0, 2-16:1) <-> triglyceride (1-16:1, 2-18:1, 3-16:1) + 1-acylglycerophosphocholine (16:0)  (cytoplasm)
   Genes: LRO1

94. PC (1-16:1, 2-16:1) diacylglycerol (1-16:1, 2-18:1) acyltransferase, ER membrane
   diglyceride (1-16:1, 2-18:1) + phosphatidylcholine (1-16:1, 2-16:1) <-> triglyceride (1-16:1, 2-18:1, 3-16:1) + 1-acylglycerophosphocholine (16:1)  (cytoplasm)
   Genes: LRO1

95. PC (1-18:1, 2-16:1) diacylglycerol (1-16:1, 2-18:1) acyltransferase, ER membrane
   diglyceride (1-16:1, 2-18:1) + phosphatidylcholine (1-18:1, 2-16:1) <-> triglyceride (1-16:1, 2-18:1, 3-16:1) + 1-acylglycerophosphocholine (18:1)  (cytoplasm)
   Genes: LRO1

96. PC (1-18:1, 2-18:1) diacylglycerol (1-16:1, 2-18:1) acyltransferase, ER membrane
   diglyceride (1-16:1, 2-18:1) + phosphatidylcholine (1-18:1, 2-18:1) <-> triglyceride (1-16:1, 2-18:1, 3-18:1) + 1-acylglycerophosphocholine (18:1)  (cytoplasm)
   Genes: LRO1

97. PE (1-16:0, 2-18:1) diacylglycerol (1-16:1, 2-18:1) acyltransferase, ER membrane
   diglyceride (1-16:1, 2-18:1) + phosphatidylethanolamine (1-16:0, 2-18:1) <-> triglyceride (1-16:1, 2-18:1, 3-18:1) + 1-acylglycerophosphoethanolamine (16:0)  (cytoplasm)
   Genes: LRO1

98. PE (1-16:1, 2-18:1) diacylglycerol (1-16:1, 2-18:1) acyltransferase, ER membrane
   diglyceride (1-16:1, 2-18:1) + phosphatidylethanolamine (1-16:1, 2-18:1) <-> triglyceride (1-16:1, 2-18:1, 3-18:1) + 1-acylglycerophosphoethanolamine (16:1)  (cytoplasm)
   Genes: LRO1

99. PE (1-18:0, 2-18:1) diacylglycerol (1-16:1, 2-18:1) acyltransferase, ER membrane
   diglyceride (1-16:1, 2-18:1) + phosphatidylethanolamine (1-18:0, 2-18:1) <-> triglyceride (1-16:1, 2-18:1, 3-18:1) + 1-acylglycerophosphoethanolamine (18:0)  (cytoplasm)
   Genes: LRO1

100. PE (1-18:1, 2-18:1) diacylglycerol (1-16:1, 2-18:1) acyltransferase, ER membrane
   diglyceride (1-16:1, 2-18:1) + phosphatidylethanolamine (1-18:1, 2-18:1) <-> triglyceride (1-16:1, 2-18:1, 3-18:1) + 1-acylglycerophosphoethanolamine (18:1)  (cytoplasm)
   Genes: LRO1

101. PC (1-16:0, 2-18:1) diacylglycerol (1-16:1, 2-18:1) acyltransferase, ER membrane
   diglyceride (1-16:1, 2-18:1) + phosphatidylcholine (1-16:0, 2-18:1) <-> triglyceride (1-16:1, 2-18:1, 3-18:1) + 1-acylglycerophosphocholine (16:0)  (cytoplasm)
   Genes: LRO1

102. PC (1-16:1, 2-18:1) diacylglycerol (1-16:1, 2-18:1) acyltransferase, ER membrane
   diglyceride (1-16:1, 2-18:1) + phosphatidylcholine (1-16:1, 2-18:1) <-> triglyceride (1-16:1, 2-18:1, 3-18:1) + 1-acylglycerophosphocholine (16:1)  (cytoplasm)
   Genes: LRO1

103. PC (1-18:0, 2-18:1) diacylglycerol (1-16:1, 2-18:1) acyltransferase, ER membrane
   diglyceride (1-16:1, 2-18:1) + phosphatidylcholine (1-18:0, 2-18:1) <-> triglyceride (1-16:1, 2-18:1, 3-18:1) + 1-acylglycerophosphocholine (18:0)  (cytoplasm)
   Genes: LRO1

104. PC (1-18:0, 2-16:1) diacylglycerol (1-18:0, 2-18:1) acyltransferase, ER membrane
   diglyceride (1-18:0, 2-18:1) + phosphatidylcholine (1-18:0, 2-16:1) <-> triglyceride (1-18:0, 2-18:1, 3-16:1) + 1-acylglycerophosphocholine (18:0)  (cytoplasm)
   Genes: LRO1

105. PE (1-16:0, 2-16:1) diacylglycerol (1-18:0, 2-18:1) acyltransferase, ER membrane
   diglyceride (1-18:0, 2-18:1) + phosphatidylethanolamine (1-16:0, 2-16:1) <-> triglyceride (1-18:0, 2-18:1, 3-16:1) + 1-acylglycerophosphoethanolamine (16:0)  (cytoplasm)
   Genes: LRO1

Subsystem: Glycerolipid metabolism